One subsystem of bin1.mdl (vicru93/Community-scale-metabolic-modelling-in-AD), a genome-scale metabolic model of an organism or community that the file does not name: 11 reactions and 14 genes.
The model file names no subsystems; reactions are grouped by the subsystem or pathway that their identifiers have in BiGG, VMH, KEGG or MetaCyc, so a group may be only a fragment of its pathway.

- Succinate [extracellular space] + H+ [extracellular space] ⇌ Succinate [cytosol] + H+ [cytosol]. Transport of succinate, extracellular (EC 2.A.56.-.-), encoded by bin1.fa_assembly.RAST.CDS.2042 and bin1.fa_assembly.RAST.CDS.2042_mRNA.
- Acetate [extracellular space] + H+ [extracellular space] ⇌ Acetate [cytosol] + H+ [cytosol]. acetate reversible transport via proton symport (EC 2.A.1.13.-), encoded by bin1.fa_assembly.RAST.CDS.2042 and bin1.fa_assembly.RAST.CDS.2042_mRNA.
- H+ [cytosol] + Na+ [extracellular space] ⇌ H+ [extracellular space] + Na+ [cytosol]. Proton sodium antiport, encoded by bin1.fa_assembly.RAST.CDS.1751_mRNA and bin1.fa_assembly.RAST.CDS.1751.
- H2O [cytosol] + ATP [cytosol] + Co2+ [extracellular space] → ADP [cytosol] + Phosphate [cytosol] + H+ [cytosol] + Co2+ [cytosol]. Cobalt-ABC transport, encoded by bin1.fa_assembly.RAST.CDS.1269 and bin1.fa_assembly.RAST.CDS.1268_mRNA and bin1.fa_assembly.RAST.CDS.1268 and bin1.fa_assembly.RAST.CDS.1269_mRNA and bin1.fa_assembly.RAST.CDS.1687_mRNA and bin1.fa_assembly.RAST.CDS.1687.
- Fe2+ [cytosol] ⇌ Fe2+ [extracellular space]. iron (II) transport via diffusion (extracellular to periplasm), encoded by bin1.fa_assembly.RAST.CDS.118 and bin1.fa_assembly.RAST.CDS.2039_mRNA and bin1.fa_assembly.RAST.CDS.2039 and bin1.fa_assembly.RAST.CDS.118_mRNA.
- Pyruvate [extracellular space] + H+ [extracellular space] ⇌ Pyruvate [cytosol] + H+ [cytosol]. pyruvate reversible transport via proton symport, no gene assigned.
- O2 [extracellular space] → O2 [cytosol]. O2 transport via diffusion, no gene assigned.
- Ethanol [cytosol] ⇌ Ethanol [extracellular space]. ethanol transport via diffusion (extracellular to periplasm), no gene assigned.
- S-Adenosyl-L-methionine [extracellular space] + H+ [extracellular space] → S-Adenosyl-L-methionine [cytosol] + H+ [cytosol]. S-adenosylmethionine permease SAM3, no gene assigned.
- H+ [cytosol] + Thiamin [cytosol] → H+ [extracellular space] + Thiamin [extracellular space]. Thiamine transporter, no gene assigned.
- NADP [extracellular space] → NADP [cytosol]. NADP transporter, no gene assigned.

Genes: bin1.fa_assembly.RAST.CDS.2042, bin1.fa_assembly.RAST.CDS.2042_mRNA, bin1.fa_assembly.RAST.CDS.1751_mRNA, bin1.fa_assembly.RAST.CDS.1751, bin1.fa_assembly.RAST.CDS.1269, bin1.fa_assembly.RAST.CDS.1268_mRNA, bin1.fa_assembly.RAST.CDS.1268, bin1.fa_assembly.RAST.CDS.1269_mRNA, bin1.fa_assembly.RAST.CDS.1687_mRNA, bin1.fa_assembly.RAST.CDS.1687, bin1.fa_assembly.RAST.CDS.118, bin1.fa_assembly.RAST.CDS.2039_mRNA, bin1.fa_assembly.RAST.CDS.2039, bin1.fa_assembly.RAST.CDS.118_mRNA

Subsystem: Transport, extracellular